Cholesterol metabolism in Salmonella enterica subsp enterica serovar Dublin str HWS51
Subsystem of AGORA2 Salmonella enterica subsp enterica serovar Dublin str HWS51, a genome-scale metabolic model of Salmonella enterica subsp enterica serovar Dublin str HWS51, version 2.01. It holds 4 reactions and 3 genes.

1. Dimethylallyltranstransferase, EC 2.5.1.1
   Dimethylallyl diphosphate + Isopentenyl diphosphate -> Geranyl diphosphate + Diphosphate  (cytosol)
   Genes: unknown gene and BWD35_RS18630 and unknown gene and BWD35_RS02770

2. Geranyltranstransferase, EC 2.5.1.10
   Geranyl diphosphate + Isopentenyl diphosphate -> Farnesyl diphosphate + Diphosphate  (cytosol)
   Genes: unknown genes and BWD35_RS18630 and BWD35_RS02770

3. Farnesyltranstransferase, EC 2.5.1.29
   Farnesyl diphosphate + Isopentenyl diphosphate -> 2-trans,6-trans,10-trans-geranylgeranyl diphosphate(3-) + Diphosphate  (cytosol)
   Genes: BWD35_RS02770

4. Farnesyltranstransferase (Trans, Trans, Cis-Geranylgeranyl Diphosphate-Generating), EC 2.5.1.-
   Farnesyl diphosphate + Isopentenyl diphosphate -> Diphosphate + trans,trans,cis-Geranylgeranyl diphosphate  (cytosol)
   Genes: BWD35_RS19705

Genes: BWD35_RS18630, BWD35_RS02770, BWD35_RS19705